272563.120 (emmamglass/PATHGENN): Biosynthesis of unsaturated fatty acids
Organism: Clostridioides difficile 630
11 reactions and 5 genes.
The model file names no subsystems; reactions are grouped by the subsystem or pathway that their identifiers have in BiGG, VMH, KEGG or MetaCyc, so a group may be only a fragment of its pathway.
The model names genes by KEGG entries, such as rst:ATY39_10555. These are probably homologs, not this organism's own genes.

1. rxn11714, EC 3.1.2.2
   (5Z,8Z,11Z,14Z,17Z)-Icosapentaenoyl-CoA + H2O → Eicosapentaenoic acid + CoA + H+  (cytosol)
   Genes: rst:ATY39_10555

2. rxn11717, EC 3.1.2.2
   8,11,14-Icosatrienoyl-CoA + H2O → 8,11,14-Icosatrienoate + CoA + H+  (cytosol)
   Genes: rst:ATY39_10555

3. Arachidoyl-Coa Hydrolase, EC 3.1.2.2
   Icosanoyl-CoA + H2O → Arachidic acid + CoA + H+  (cytosol)
   Genes: rst:ATY39_10555

4. Oleoyl-CoA hydrolase, EC 3.1.2.-, 3.1.2.2
   Oleoyl-CoA + H2O → Oleate + CoA + H+  (cytosol)
   Genes: rst:ATY39_10555

5. rxn11713, EC 3.1.2.2
   alpha-Linolenoyl-CoA + H2O → Linolenate + CoA + H+  (cytosol)
   Genes: rst:ATY39_10555

6. Stearoyl-CoA hydrolase, EC 3.1.2.2
   strcoa + H2O → ocdca + CoA + H+  (cytosol)
   Genes: rst:ATY39_10555

7. rxn11715, EC 3.1.2.2
   (4Z,7Z,10Z,13Z,16Z,19Z)-Docosahexaenoyl-CoA + H2O → Docosahexaenoic acid + CoA + H+  (cytosol)
   Genes: rst:ATY39_10555

8. LINOLEOYL-RXN, EC 3.1.2.-, 3.1.2.2
   Linoleoyl-CoA + H2O → Linoleate + CoA + H+  (cytosol)
   Genes: rst:ATY39_10555

9. rxn11716, EC 3.1.2.2
   gamma-Linolenoyl-CoA + H2O → Gamolenic acid + CoA + H+  (cytosol)
   Genes: rst:ATY39_10555

10. R08183, EC 3.1.2.2
   Arachidonyl-CoA + H2O → Arachidonate + CoA + H+  (cytosol)
   Genes: rst:ATY39_10555

11. rxn07573, EC 1.1.1.-
   3-Oxostearoyl-CoA + NADPH + H+ ⇌ 3-Hydroxystearoyl-CoA + NADP  (cytosol)
   Genes: cdf:CD630_11820 or dwd:DSCW_59070 or cdf:CD630_25770 or bhy:BHWA1_00910